AGORA2 Staphylococcus aureus M1063: Biotin metabolism
Organism: Staphylococcus aureus M1063
4 reactions and 5 genes.

1. 8-amino-7-oxononanoate synthase, EC 2.3.1.47
   L-alanine + proton + Pimeloyl-CoA ⇌ 8-Amino-7-oxononanoate + Carbon dioxide + Coenzyme A  (cytosol)
   MetaNetX MNXR733

2. adenosylmethionine-8-amino-7-oxononanoate transaminase, EC 2.6.1.62
   8-Amino-7-oxononanoate + S-Adenosyl-L-methionine ⇌ S-Adenosyl-4-methylthio-2-oxobutanoate + 7,8-Diaminononanoate  (cytosol)
   Genes: 1158463.3.461.peg
   MetaNetX MNXR700

3. biotin-carboxyl-carrier-protein:carbon-dioxide ligase (ADP-forming)
   Holocarboxylase (biotin covalent bound to Lys residue of apoC) + ATP + Bicarbonate → ADP + Carboxybiotin-carboxyl-carrier protein + proton + hydrogenphosphate  (cytosol)
   Genes: U5G_RS16395 and unknown gene and U5G_RS16400 and U5G_RS15790

4. Biotin synthase, EC 2.8.1.6
   S-Adenosyl-L-methionine + Dethiobiotin + Sulfur → Biotin + 5-Deoxyadenosine + proton + L-methionine  (cytosol)
   Genes: 1158463.3.460.peg
   MetaNetX MNXR81823

Genes: 1158463.3.461.peg, U5G_RS16395, U5G_RS16400, U5G_RS15790, 1158463.3.460.peg